Taurine and hypotaurine metabolism in Nocardiopsis alba (strain ATCC BAA-2165 / BE74)
Subsystem of Path2Models BMID000000142465, a genome-scale metabolic model of Nocardiopsis alba (strain ATCC BAA-2165 / BE74). It holds 7 reactions and 11 genes.
The model assigns no subsystems; reactions are grouped by the KEGG pathway of their KEGG reaction, so a group may be only a fragment of its pathway. Arrows are two-way because the pipeline did not curate directions.

reaction | equation | compartment | EC | gene rule | PMID
MNXR621_i: L-Alanine:NAD+ oxidoreductase (deaminating) | H2O + L-alanine zwitterion + NAD(+) <=> H(+) + NADH(2-) + NH4(+) + pyruvate | intracellular | 1.4.1.1 | B005_3516 or B005_5124 | -
MNXR32818_i: L-glutamate:NAD+ oxidoreductase (deaminating) | H2O + NAD(+) + L-glutamate <=> H(+) + NADH(2-) + NH4(+) + 2-oxoglutarate | intracellular | 1.4.1.2, 1.4.1.3, 1.4.1.4 | B005_0898 or B005_4766 or B005_3498 or B005_3860 or B005_3861 | -
MNXR4987_i: Taurine, 2-oxoglutarate:O2 oxidoreductase (sulfite-forming) | CO(2) + ammonioacetaldehyde + succinate(2-) + HSO(3)(-) <=> 2-oxoglutarate + taurine + dioxygen | intracellular | 1.14.11.17 | B005_0679 | -
MNXR3211_i: 3-Sulfo-L-alanine carboxy-lyase (taurine-forming) | H(+) + L-cysteate(1-) <=> CO(2) + taurine | intracellular | 4.1.1.-, 4.1.1.15, 4.1.1.29 | B005_2430 | -
MNXR215_i: 3-Sulfino-L-alanine carboxy-lyase | H(+) + 3-sulfino-L-alanine <=> CO(2) + hypotaurine zwitterion | intracellular | 4.1.1.15, 4.1.1.29 | B005_2430 | -
MNXR59275_i: (5-L-glutamyl)-peptide:taurine 5-glutamyltransferase | taurine + (5-L-Glutamyl)-peptide <=> a peptide + 5-Glutamyl-taurine | intracellular | 2.3.2.2 | B005_3488 | -
MNXR390_i: ATP:acetate phosphotransferase | acetyl phosphate(2-) + ADP <=> acetate + ATP | intracellular | 2.7.2.1, 2.7.2.15 | B005_4646 | -